One subsystem of KBase model GCF_000016985.1, a genome-scale metabolic model of Alkaliphilus metalliredigens QYMF: 7 reactions and 6 genes.
The model file names no subsystems; reactions are grouped by the subsystem or pathway that their identifiers have in BiGG, VMH, KEGG or MetaCyc, so a group may be only a fragment of its pathway.

reaction | equation | compartment | EC | gene rule | PMID
ATP:4-amino-5-hydroxymethyl-2-methylpyrimidine 5-phosphotransferase | ATP + Toxopyrimidine <-> ADP + H+ + 4-Amino-5-phosphomethyl-2-methylpyrimidine | cytosol | 2.7.1.49 | AMET_RS06160 | -
ATP:4-amino-2-methyl-5-phosphomethylpyrimidine phosphotransferase | ATP + H+ + 4-Amino-5-phosphomethyl-2-methylpyrimidine <-> ADP + 4-Amino-2-methyl-5-diphosphomethylpyrimidine | cytosol | 2.7.4.7 | AMET_RS06160 | -
2-methyl-4-amino-5-hydroxymethylpyrimidine-diphosphate:4-methyl-5-(2-phosphoethyl)-thiazole 2-methyl-4-aminopyridine-5-methenyltransferase | 4-Methyl-5--2-phosphoethyl-thiazole + 4-Amino-2-methyl-5-diphosphomethylpyrimidine <-> PPi + Thiamine phosphate | cytosol | 2.5.1.3 | AMET_RS06150 and AMET_RS06140 | -
ATP:thiamin-phosphate phosphotransferase | ATP + H+ + Thiamine phosphate -> ADP + TPP | cytosol | 2.7.4.16 | - | -
ATP:thiamine diphosphotransferase | ATP + Thiamin <-> AMP + TPP + H+ | cytosol | 2.7.6.2 | AMET_RS13710 | -
1-Deoxy-D-xylulose-5-phosphate pyruvate-lyase (carboxylating) | Pyruvate + H+ + Glyceraldehyde3-phosphate -> CO2 + 1-deoxy-D-xylulose5-phosphate | cytosol | 2.2.1.7 | AMET_RS12390 | -
ATP:4-methyl-5-(2-hydroxyethyl)-thiazole 2-phosphotransferase | ATP + 4-Methyl-5--2-hydroxyethyl-thiazole <-> ADP + H+ + 4-Methyl-5--2-phosphoethyl-thiazole | cytosol | 2.7.1.50 | AMET_RS06155 | -

Genes: AMET_RS06150, AMET_RS06140, AMET_RS06160, AMET_RS13710, AMET_RS12390, AMET_RS06155

Subsystem: Thiamine metabolism